One subsystem of 1284663.3 (emmamglass/Bacterial_Pathogens_GENRE_Database), a genome-scale metabolic model of Lactiplantibacillus plantarum ZJ316: 3 reactions and 7 genes.
The model file names no subsystems; reactions are grouped by the subsystem or pathway that their identifiers have in BiGG, VMH, KEGG or MetaCyc, so a group may be only a fragment of its pathway.
Gene identifiers with a prefix, such as lpt:zj316_0097, appear to be sequence matches in KEGG and can belong to other species.

1. Digalactosylceramide galactohydrolase, EC 3.2.1.22
   Digalactosylceramide + H2O <=> Cerebroside + beta D-Galactose  (cytosol)
   Genes: lpt:zj316_0097 or lpt:zj316_0391 or lpt:zj316_0114

2. Sulfatide sulfohydrolase, EC 3.1.6.1, 3.1.6.8
   Sulfatide + H2O <=> Sulfate + H+ + Cerebroside  (cytosol)
   Genes: vir:X953_15095

3. R06099, EC 3.2.1.23
   LacCer + H2O <=> Glucocerebroside + alpha-D-Galactose  (cytosol)
   Genes: lpt:zj316_0112 or lrs:PX52LOC_03356 or lpl:lp_3484

Genes: lpt:zj316_0097, lpt:zj316_0391, lpt:zj316_0114, lpt:zj316_0112, lrs:PX52LOC_03356, lpl:lp_3484, vir:X953_15095

Subsystem: Sphingolipid metabolism